Cofactor and Prosthetic Group Biosynthesis in Limosilactobacillus reuteri
Subsystem of Lreu_LTH2584 (Lactobacillus_reuteri_MM41A_GEM), a genome-scale metabolic model of Limosilactobacillus reuteri. It holds 79 reactions and 89 genes.
The model file names no subsystems; reactions are grouped by the subsystem or pathway that their identifiers have in BiGG, VMH, KEGG or MetaCyc, so a group may be only a fragment of its pathway.

1. 5'-deoxyadenosine nuclosidase (5DOAN)
   5'-Deoxyadenosine + H2O → 5'-deoxyribose + Adenine  (cytosol)
   Genes: LR3_RS01100

2. 4-(cytidine 5'-diphospho)-2-C-methyl-D-erythritol kinase (CDPMEK), EC 2.7.1.148
   4-(cytidine 5'-diphospho)-2-C-methyl-D-erythritol + ATP → 2-phospho-4-(cytidine 5'-diphospho)-2-C-methyl-D-erythritol + ADP + H+  (cytosol)
   Genes: LR3_RS01945

3. Cyclic pyranopterin monophosphate synthase (CPMPS), EC 4.1.99.18
   GTP + H2O → Cyclic pyranopterin monophosphate + Diphosphate  (cytosol)
   Genes: LR3_RS03210 and LR3_RS03220

4. 1,4-dihydroxy-2-napthoyl-CoA synthase (DHNCOAS)
   H+ + O-Succinylbenzoyl-CoA → 1,4-dihydroxy-2-napthoyl-CoA + H2O  (cytosol)
   Genes: LR3_RS08335

5. 2-dehydropantoate 2-reductase (DPR), EC 1.1.1.169
   2-Dehydropantoate + H+ + Nicotinamide adenine dinucleotide phosphate - reduced ⇌ Nicotinamide adenine dinucleotide phosphate + (R)-Pantoate  (cytosol)
   Genes: ((LR3_RS06060 or (LLMG_RS06475_missing or LR3_RS06060)) or (lp_2532_missing or LR3_RS06060)) or (LR3_RS06060 or LR3_RS08845)

6. 1-Deoxy-D-xylulose kinase (DXYLK), EC 2.7.1.-
   ATP + 1-deoxy-D-xylulose → ADP + 1-deoxy-D-xylulose 5-phosphate + H+  (cytosol)
   Genes: LR3_RS09285

7. thiazole phosphate synthesis (THZPSN)
   ATP + L-Cysteine + 1-deoxy-D-xylulose 5-phosphate + L-Tyrosine → 4-Hydroxy-benzyl alcohol + 4-Methyl-5-(2-phosphoethyl)-thiazole + L-Alanine + AMP + CO2 + H2O + H+ + Diphosphate  (cytosol)
   Genes: LR3_RS03085

8. Thiamine-phosphate diphosphorylase (TMPPP), EC 2.5.1.3
   2-Methyl-4-amino-5-hydroxymethylpyrimidine diphosphate + 4-Methyl-5-(2-phosphoethyl)-thiazole + H+ → Diphosphate + Thiamin monophosphate  (cytosol)
   Genes: LR3_RS03890

9. Alanine transaminase (ALATA_L2)
   L-Alanine + Pyridoxal 5'-phosphate → Pyridoxamine 5'-phosphate + Pyruvate  (cytosol)
   Genes: b0870_missing or LR3_RS09435

10. 1-deoxy-D-xylulose 5-phosphate synthase (DXPS), EC 2.2.1.7
   Glyceraldehyde 3-phosphate + H+ + Pyruvate → CO2 + 1-deoxy-D-xylulose 5-phosphate  (cytosol)
   Genes: LAR_RS05685_missing or LR3_RS07985

11. Thiazole phosphate synthesis (THZPSN3)
   ATP + Dehydroglycine + 1-deoxy-D-xylulose 5-phosphate + H+ + IscS with bound sulfur + Nicotinamide adenine dinucleotide phosphate - reduced → 4-Methyl-5-(2-phosphoethyl)-thiazole + AMP + CO2 + 2 H2O + IscS sulfur acceptor protein + Nicotinamide adenine dinucleotide phosphate + Diphosphate  (cytosol)
   Genes: LR3_RS03455 and b3990_missing and LR3_RS00090 and LR3_RS01105 and b4407_missing

12. ISC Cysteine desulfuration (ICYSDS)
   L-Cysteine + IscS sulfur acceptor protein → L-Alanine + IscS with bound sulfur  (cytosol)
   Genes: LR3_RS01105

13. ISC [2Fe-2S] regeneration (I2FE2SR)
   [2Fe-1S] desulfurated iron-sulfur cluster + IscS with bound sulfur + IscU scaffold protein → 4 H+ + IscS sulfur acceptor protein + IscU with bound [2Fe-2S] cluster  (cytosol)
   Genes: b2529_missing and LR3_RS01105

14. ISC [2Fe-2S] Synthesis II (I2FE2SS2)
   Flavin adenine dinucleotide reduced + 2 Fe2+ + 2 IscS with bound sulfur + IscU with bound [2Fe-2S] cluster → Flavin adenine dinucleotide oxidized + 6 H+ + 2 IscS sulfur acceptor protein + IscU with two bound [2Fe-2S] clusters  (cytosol)
   Genes: LR3_RS01105 and b2529_missing

15. ISC [2Fe-2S] Synthesis (I2FE2SS)
   Flavin adenine dinucleotide reduced + 2 Fe2+ + 2 IscS with bound sulfur + IscU scaffold protein → Flavin adenine dinucleotide oxidized + 6 H+ + 2 IscS sulfur acceptor protein + IscU with bound [2Fe-2S] cluster  (cytosol)
   Genes: LR3_RS01105 and b2529_missing

16. MoaD sulfuration (nadh, assumed) (MOADSUx)
   IscS with bound sulfur + MoaD Protein with bound AMP + Nicotinamide adenine dinucleotide - reduced → AMP + IscS sulfur acceptor protein + MoaD Protein with thiocarboxylate + Nicotinamide adenine dinucleotide  (cytosol)
   Genes: b0784_missing and LR3_RS01105

17. Erythrose 4-phosphate dehydrogenase (E4PD), EC 1.2.1.72
   D-Erythrose 4-phosphate + H2O + Nicotinamide adenine dinucleotide ⇌ 4-Phospho-D-erythronate + 2 H+ + Nicotinamide adenine dinucleotide - reduced  (cytosol)
   Genes: b2927_missing or LR3_RS09060

18. Formaldehyde dehydrogenase (FALDH2), EC 1.1.1.-, 1.1.1.284
   Hydroxymethylglutathione + Nicotinamide adenine dinucleotide ⇌ S-Formylglutathione + H+ + Nicotinamide adenine dinucleotide - reduced  (cytosol)
   Genes: LR3_RS05245

19. Ferrochelatase (FCLT), EC 4.99.1.1
   Fe2+ + Protoporphyrin → 2 H+ + Protoheme  (cytosol)
   Genes: LR3_RS07665 or b0475_missing or b1019_missing

20. GDP diphosphokinase (GDPDPK), EC 2.7.6.5
   ATP + GDP → AMP + H+ + Guanosine 3',5'-bis(diphosphate)  (cytosol)
   Genes: b2784_missing or LR3_RS09690

21. Guanosine-3',5'-bis(diphosphate) 3'-diphosphatase (PPGPPDP), EC 3.1.7.2
   H2O + Guanosine 3',5'-bis(diphosphate) → GDP + Diphosphate  (cytosol)
   Genes: LR3_RS09690

22. gamma-glutamylcysteine synthetase (GLUCYS), EC 6.3.2.2
   ATP [cytosol] + L-Cysteine [cytosol] + L-Glutamate [cytosol] → ADP [cytosol] + gamma-L-Glutamyl-L-cysteine [default] + H+ [cytosol] + Phosphate [cytosol]
   Genes: LR3_RS05155 or lp_2324_missing

23. glutathione synthase (GTHS), EC 6.3.2.3
   ATP [cytosol] + gamma-L-Glutamyl-L-cysteine [default] + Glycine [cytosol] → ADP [cytosol] + Reduced glutathione [cytosol] + H+ [cytosol] + Phosphate [cytosol]
   Genes: LR3_RS05155

24. Glutamyl tRNA synthetase (GLUTRS), EC 6.1.1, 6.1.1.17, 6.1.1.24
   ATP + L-Glutamate + TRNA (Glu) → AMP + L-Glutamyl-tRNA(Glu) + H+ + Diphosphate  (cytosol)
   Genes: LR3_RS07065

25. Glutathione oxidoreductase (GTHOr), EC 1.8.1.7
   Oxidized glutathione + H+ + Nicotinamide adenine dinucleotide phosphate - reduced → 2 Reduced glutathione + Nicotinamide adenine dinucleotide phosphate  (cytosol)
   Genes: lp_0369_missing or LR3_RS04305 or lp_1253_missing or lp_1822_missing Closed in the default model.

26. GTP cyclohydrolase I (GTPCI), EC 3.5.4.16
   GTP + H2O → 2-Amino-4-hydroxy-6-(erythro-1,2,3-trihydroxypropyl)dihydropteridine triphosphate + Formate + H+  (cytosol)
   Genes: LR3_RS07460

27. Dihydroneopterin triphosphate pyrophosphatase (DNTPPA), EC 3.6.1.67
   2-Amino-4-hydroxy-6-(erythro-1,2,3-trihydroxypropyl)dihydropteridine triphosphate [cytosol] + H2O [cytosol] → Dihydroneopterin monophosphate [default] + Diphosphate [cytosol]
   Genes: LR3_RS07450

28. GTP diphosphokinase (GTPDPK), EC 2.7.6.5
   ATP + GTP → AMP + Guanosine 3'-diphosphate 5'-triphosphate + H+  (cytosol)
   Genes: (lp_0293_missing or LR3_RS00415 or LR3_RS09690) or (LAR_RS00295_missing or LR3_RS00415 or LR3_RS09690)

29. Guanosine 3'-diphosphate 5'-triphosphate 3'-diphosphatase (GDPTPDP), EC 3.1.7.2
   Guanosine 3'-diphosphate 5'-triphosphate + H2O → GTP + Diphosphate  (cytosol)
   Genes: LR3_RS09690

30. Hydroxyethylthiazole kinase (HETZK), EC 2.7.1.50
   4-Methyl-5-(2-hydroxyethyl)-thiazole + ATP → 4-Methyl-5-(2-phosphoethyl)-thiazole + ADP + H+  (cytosol)
   Genes: LR3_RS03570

31. Hydroxymethylpyrimidine kinase (ATP) (HMPK1), EC 2.7.1.49
   4-Amino-5-hydroxymethyl-2-methylpyrimidine + ATP → 4-Amino-2-methyl-5-phosphomethylpyrimidine + ADP + H+  (cytosol)
   Genes: (LLMG_RS02355_missing or LR3_RS03885) or (LR3_RS03885 or b2418_missing)

32. Phosphomethylpyrimidine kinase (PMPK), EC 2.7.4.7
   4-Amino-2-methyl-5-phosphomethylpyrimidine + ATP → 2-Methyl-4-amino-5-hydroxymethylpyrimidine diphosphate + ADP  (cytosol)
   Genes: LLMG_RS02355_missing or LR3_RS03885

33. 6-hydroxymethyl-dihydropterin pyrophosphokinase (HPPK2), EC 2.7.6.3
   6-hydroxymethyl dihydropterin + ATP → 6-hydroxymethyl-dihydropterin pyrophosphate + AMP + H+  (cytosol)
   Genes: LR3_RS07465

34. Dihydropteroate synthase (DHPS2), EC 2.5.1.15
   4-Aminobenzoate + 6-hydroxymethyl-dihydropterin pyrophosphate → Dihydropteroate + Diphosphate  (cytosol)
   Genes: LR3_RS07445

35. Dihydrofolate synthase (DHFS), EC 6.3.2.12, 6.3.2.17
   ATP + Dihydropteroate + L-Glutamate → ADP + 7,8-Dihydrofolate + H+ + Phosphate  (cytosol)
   Genes: LR3_RS00125 or LR3_RS07455

36. Dihydrofolate reductase (DHFR), EC 1.5.1.3
   7,8-Dihydrofolate + H+ + Nicotinamide adenine dinucleotide phosphate - reduced ⇌ Nicotinamide adenine dinucleotide phosphate + 5,6,7,8-Tetrahydrofolate  (cytosol)
   Genes: LLMG_RS06800_missing

37. Isopentenyl-diphosphate D-isomerase (IPDDI), EC 5.3.3.2
   Isopentenyl diphosphate ⇌ Dimethylallyl diphosphate  (cytosol)
   Genes: LLMG_RS02185_missing

38. Dimethylallyltranstransferase (DMATT), EC 2.5.1.1
   Dimethylallyl diphosphate + Isopentenyl diphosphate → Geranyl diphosphate + Diphosphate  (cytosol)
   Genes: LR3_RS06960 or LR3_RS06760

39. Geranyltranstransferase (GRTT), EC 2.5.1.10
   Geranyl diphosphate + Isopentenyl diphosphate → Farnesyl diphosphate + Diphosphate  (cytosol)
   Genes: LR3_RS06960 or LR3_RS06760

40. Octaprenyl pyrophosphate synthase (OCTDPS), EC 2.5.1.90
   Farnesyl diphosphate + 5 Isopentenyl diphosphate → All-trans-Octaprenyl diphosphate + 5 Diphosphate  (cytosol)
   Genes: LR3_RS06760

41. Undecaprenyl diphosphate synthase (UDCPDPS), EC 2.5.1.-, 2.5.1.31
   Farnesyl diphosphate + 8 Isopentenyl diphosphate → 8 Diphosphate + Undecaprenyl diphosphate  (cytosol)
   Genes: ((LLMG_RS05635_missing and LR3_RS01540) or (LR3_RS06760 and lp_1134_missing and LR3_RS01540)) or (LR3_RS06760 or LR3_RS01540 or LR3_RS06960)

42. Lipoate-ATP adenylate transferase (LIPATPT), EC 2.7.7.63, 6.3.1.20
   ATP + Lipoate → Lipoyl-AMP + Diphosphate  (cytosol)
   Genes: LR3_RS05545

43. Lipoyl-adenylate protein ligase (LIPAMPL)
   Lipoyl-AMP → AMP + Lipoate (protein bound)  (cytosol)
   Genes: LR3_RS05545

44. Molybdenum cofactor synthase (MOCOS)
   2 H+ + Molybdate + Adenylated molybdopterin → AMP + Copper + H2O + Molybdenum cofactor  (cytosol)
   Genes: LR3_RS03465

45. Bis-molybdenum cofactor synthase (BMOCOS)
   Molybdenum cofactor + Adenylated molybdopterin → AMP + Bis-molybdenum cofactor + Copper  (cytosol)
   Genes: LR3_RS03465

46. molybdopterin synthase (MPTS)
   2 MPT synthase sulfurylated small subunit MoaD SH [default] + Precursor Z in molybdenum cofactor biosynthesis [default] + H2O [cytosol] → 2 MPT synthase small subunit MoaD [default] + 3 H+ [cytosol] + molybdopterin [default]
   Genes: lp_1479_missing and LR3_RS03515

47. NAD diphosphatase (NADDP), EC 3.6.1.22, 3.6.1.9
   H2O + Nicotinamide adenine dinucleotide → AMP + 2 H+ + NMN  (cytosol)
   Genes: b3996_missing or LR3_RS04535

48. Nicotinamide-nucleotide adenylyltransferase (NMNAT), EC 2.7.7.1, 2.7.7.18
   ATP + H+ + NMN → Nicotinamide adenine dinucleotide + Diphosphate  (cytosol)
   Genes: (LLMG_RS01240_missing or LR3_RS07235) or (b4390_missing or LR3_RS07235)

49. NAD synthase (nh3) (NADS1), EC 6.3.1.5, 6.3.5.1
   ATP + Deamino-NAD+ + Ammonium → AMP + H+ + Nicotinamide adenine dinucleotide + Diphosphate  (cytosol)
   Genes: LR3_RS08505

50. nicotinamidase reversible (NNAM), EC 3.5.1.19
   H2O [cytosol] + Nicotinamide [default] ⇌ Nicotinate [cytosol] + Ammonium [cytosol]
   Genes: LR3_RS04480

51. Naphthoate synthase (NPHS), EC 4.1.3.36
   O-Succinylbenzoyl-CoA → Coenzyme A + 1,4-Dihydroxy-2-naphthoate  (cytosol)
   Genes: LR3_RS08335

52. Octanoate non-lipoylated apo domain ligase (OCTNLL)
   ATP + H+ + Octanoate (n-C8:0) → AMP + Octanoate (protein bound) + Diphosphate  (cytosol)
   Genes: LR3_RS05545

53. 3-Oxo-glutaryl-[ACP] methyl ester synthase (OGMEACPS)
   H+ + Malonyl acyl carrier protein + Malonyl-CoA methyl ester → CO2 + Coenzyme A + 3-Oxo-glutaryl-[acyl-carrier protein] methyl ester  (cytosol)
   Genes: LR3_RS03390

54. 3-Oxo-glutaryl-[ACP] methyl ester reductase (OGMEACPR)
   H+ + Nicotinamide adenine dinucleotide phosphate - reduced + 3-Oxo-glutaryl-[acyl-carrier protein] methyl ester → 3-Hydroxyglutaryl-[acyl-carrier protein] methyl ester + Nicotinamide adenine dinucleotide phosphate  (cytosol)
   Genes: LR3_RS03375

55. 3-Oxo-glutaryl-[ACP] methyl ester dehydratase (OGMEACPD), EC 4.2.1.59
   3-Hydroxyglutaryl-[acyl-carrier protein] methyl ester → Enoylglutaryl-[acyl-carrier protein] methyl ester + H2O  (cytosol)
   Genes: LR3_RS03360

56. Enoylglutaryl-[ACP] methyl ester reductase (EGMEACPR), EC 1.3.1.10
   Enoylglutaryl-[acyl-carrier protein] methyl ester + H+ + Nicotinamide adenine dinucleotide phosphate - reduced → Glutaryl-[acyl-carrier protein] methyl ester + Nicotinamide adenine dinucleotide phosphate  (cytosol)
   Genes: LR3_RS03340

57. 3-Oxo-pimeloyl-[ACP] methyl ester reductase (OPMEACPR)
   H+ + Nicotinamide adenine dinucleotide phosphate - reduced + 3-Oxo-pimeloyl-[acyl-carrier protein] methyl ester → 3-Hydroxypimeloyl-[acyl-carrier protein] methyl ester + Nicotinamide adenine dinucleotide phosphate  (cytosol)
   Genes: LR3_RS03375

58. 3-Oxo-pimeloyl-[ACP] methyl ester dehydratase (OPMEACPD), EC 4.2.1.59
   3-Hydroxypimeloyl-[acyl-carrier protein] methyl ester → Enoylpimeloyl-[acyl-carrier protein] methyl ester + H2O  (cytosol)
   Genes: LR3_RS03360

59. Enoylpimeloyl-[ACP] methyl ester reductase (EPMEACPR), EC 1.3.1.10
   Enoylpimeloyl-[acyl-carrier protein] methyl ester + H+ + Nicotinamide adenine dinucleotide phosphate - reduced → Nicotinamide adenine dinucleotide phosphate + Pimeloyl-[acyl-carrier protein] methyl ester  (cytosol)
   Genes: LR3_RS03340

60. Pantothenate kinase (PNTK), EC 2.7.1.33
   ATP + (R)-Pantothenate → D-4'-Phosphopantothenate + ADP + H+  (cytosol)
   Genes: LR3_RS05880

61. Phosphopantothenate-cysteine ligase (PPNCL2), EC 6.3.2.5
   D-4'-Phosphopantothenate + CTP + L-Cysteine → N-((R)-4-Phosphopantothenoyl)-L-cysteine + CMP + H+ + Diphosphate  (cytosol)
   Genes: LR3_RS06925

62. Phosphopantothenoylcysteine decarboxylase (PPCDC), EC 4.1.1.36
   N-((R)-4-Phosphopantothenoyl)-L-cysteine + H+ → CO2 + Pantetheine 4'-phosphate  (cytosol)
   Genes: LR3_RS06925

63. Pantetheine-phosphate adenylyltransferase (PTPATi), EC 2.7.7.3
   ATP + H+ + Pantetheine 4'-phosphate ⇌ Dephospho-CoA + Diphosphate  (cytosol)
   Genes: LR3_RS01290

64. Dephospho-CoA kinase (DPCOAK), EC 2.7.1.24
   ATP + Dephospho-CoA → ADP + Coenzyme A + H+  (cytosol)
   Genes: LR3_RS07285

65. pyridoxal kinase (Pyridoxamine) (PYDAMK), EC 2.7.1.35
   ATP + Pyridoxamine → ADP + H+ + Pyridoxamine 5'-phosphate  (cytosol)
   Genes: LR3_RS03885

66. Riboflavin kinase (RBFK), EC 2.7.1.26
   ATP + Riboflavin → ADP + FMN + H+  (cytosol)
   Genes: lp_0850_missing or LR3_RS01600

67. FMN adenylyltransferase (FMNAT), EC 2.7.7.2
   ATP + FMN + H+ → Flavin adenine dinucleotide oxidized + Diphosphate  (cytosol)
   Genes: LR3_RS01600 or lp_0850_missing

68. Tungsten pterin cofactor synthase (WCOS)
   2 H+ + Adenylated molybdopterin + Tungstate → AMP + Copper + H2O + Tungsten binding cofactor  (cytosol)
   Genes: LR3_RS03465

69. Tungsten bispterin cofactor synthase (BWCOS)
   Adenylated molybdopterin + Tungsten binding cofactor → AMP + Tungsten bispterin cofactor + Copper  (cytosol)
   Genes: LR3_RS03465

70. D-alanine transaminase (ALATA_D2)
   D-Alanine + Pyridoxal 5'-phosphate → Pyridoxamine 5'-phosphate + Pyruvate  (cytosol)
   Genes: LR3_RS09435 or b0870_missing

71. pyridoxal kinase (Pyridoxal) (PYDXK), EC 2.7.1.35
   ATP + Pyridoxal → ADP + H+ + Pyridoxal 5'-phosphate  (cytosol)
   Genes: LR3_RS03885

72. Pyridoxal 5-phosphate phosphatase (PYDXPP), EC 3.1.3.74
   H2O + Pyridoxal 5'-phosphate → Phosphate + Pyridoxal  (cytosol)
   Genes: b0766_missing or b0446_missing or b3826_missing or LR3_RS00390

73. SUF [2Fe-2S] regeneration (S2FE2SR)
   [2Fe-1S] desulfurated iron-sulfur cluster + ATP + H2O + SufBCD scaffold complex + SufSE with bound sulfur → ADP + 5 H+ + Phosphate + SufBCD with bound [2Fe-2S] cluster + SufSE sulfur acceptor complex  (cytosol)
   Genes: b1681_missing and b1679_missing and LR3_RS08305 and LR3_RS08315 and LR3_RS08295

74. SUF [2Fe-2S] Synthesis II (S2FE2SS2)
   ATP + Flavin adenine dinucleotide reduced + 2 Fe2+ + H2O + SufBCD with bound [2Fe-2S] cluster + 2 SufSE with bound sulfur → ADP + Flavin adenine dinucleotide oxidized + 7 H+ + Phosphate + SufBCD with two bound [2Fe-2S] clusters + 2 SufSE sulfur acceptor complex  (cytosol)
   Genes: LR3_RS08315 and LR3_RS08295 and LR3_RS08305 and b1681_missing and b1679_missing

75. SUF [4Fe-4S] Reduction (S4FE4SR)
   Flavin adenine dinucleotide reduced + 2 H+ + SufBCD with two bound [2Fe-2S] clusters → Flavin adenine dinucleotide oxidized + SufBCD with bound [4Fe-4S] cluster  (cytosol)
   Genes: b1681_missing and LR3_RS08315 and LR3_RS08295

76. SUF [4Fe-4S] Transfer (S4FE4ST)
   4 H+ + SufBCD with bound [4Fe-4S] cluster → [4Fe-4S] iron-sulfur cluster + SufBCD scaffold complex  (cytosol)
   Genes: b1684_missing and LR3_RS08315 and b1681_missing and LR3_RS08295

77. SUF [2Fe-2S] Synthesis (S2FE2SS)
   ATP + Flavin adenine dinucleotide reduced + 2 Fe2+ + H2O + SufBCD scaffold complex + 2 SufSE with bound sulfur → ADP + Flavin adenine dinucleotide oxidized + 7 H+ + Phosphate + SufBCD with bound [2Fe-2S] cluster + 2 SufSE sulfur acceptor complex  (cytosol)
   Genes: LR3_RS08315 and LR3_RS08295 and LR3_RS08305 and b1681_missing and b1679_missing

78. SUF [2Fe-2S] Transfer (S2FE2ST)
   4 H+ + SufBCD with bound [2Fe-2S] cluster → [2Fe-2S] iron-sulfur cluster + SufBCD scaffold complex  (cytosol)
   Genes: b1684_missing and LR3_RS08315 and b1681_missing and LR3_RS08295

79. SUF Cysteine desulfuration (SCYSDS)
   L-Cysteine + SufSE sulfur acceptor complex → L-Alanine + SufSE with bound sulfur  (cytosol)
   Genes: LR3_RS08305 and b1679_missing

Genes: LR3_RS01100, LR3_RS09435, b0870_missing, LR3_RS03465, LR3_RS01945, LR3_RS03210, LR3_RS03220, LLMG_RS06800_missing, LR3_RS00125, LR3_RS07455, LR3_RS08335, LR3_RS07445, LR3_RS06960, LR3_RS06760, LR3_RS07450, LR3_RS07285, LR3_RS06060, LLMG_RS06475_missing, lp_2532_missing, LR3_RS08845, LAR_RS05685_missing, LR3_RS07985, LR3_RS09285, b2927_missing, LR3_RS09060, LR3_RS03340, LR3_RS05245, LR3_RS07665, b0475_missing, b1019_missing, LR3_RS01600, lp_0850_missing, b2784_missing, LR3_RS09690, LR3_RS05155, lp_2324_missing, LR3_RS07065, lp_0369_missing, LR3_RS04305, lp_1253_missing, lp_1822_missing, LR3_RS07460, lp_0293_missing, LR3_RS00415, LAR_RS00295_missing, LR3_RS03570, LLMG_RS02355_missing, LR3_RS03885, b2418_missing, LR3_RS07465, b2529_missing, LR3_RS01105, LLMG_RS02185_missing, LR3_RS05545, b0784_missing, lp_1479_missing, LR3_RS03515, b3996_missing, LR3_RS04535, LR3_RS08505, LLMG_RS01240_missing, LR3_RS07235, b4390_missing, LR3_RS04480, LR3_RS03360, LR3_RS03375, LR3_RS03390, LR3_RS05880, LR3_RS06925, LR3_RS01290, b0766_missing, b0446_missing, b3826_missing, LR3_RS00390, b1681_missing, b1679_missing, LR3_RS08305, LR3_RS08315, LR3_RS08295, b1684_missing, LR3_RS03085, LR3_RS03455, b3990_missing, LR3_RS00090, b4407_missing, LR3_RS03890, LLMG_RS05635_missing, LR3_RS01540, lp_1134_missing